iCTH665 (maranasgroup/iCTH669): Alanine and Aspartate Metabolism
Organism: an organism or community that the file does not name
5 reactions and 12 genes.
The model file names no subsystems; reactions are grouped by the subsystem or pathway that their identifiers have in BiGG, VMH, KEGG or MetaCyc, so a group may be only a fragment of its pathway.

1. Alanine racemase (ALAR), EC 5.1.1.1
   L Alanine c => D Alanine c  (cytosol)
   Genes: GenBank_alanine_racemase_Clo1313_0288 or GenBank_alanine_racemase_domain_protein_Clo1313_1429

2. Aspartyl-tRNA(Asn) amidotransferase (ASNTRAT), EC 6.3.5.6
   asptrnaasn_c + ATP_c + L Glutamine c + H2O_c => ADP_c + Asn tRNAAsn c + L Glutamate c + H plus c + Phosphate_c  (cytosol)
   Genes: GenBank_glutamyl__tRNAGln_amidotransferase,_C_subunit_Clo1313_1181 or GenBank_glutamyl__tRNAGln_amidotransferase,_A_subunit_Clo1313_1182 or GenBank_glutamyl__tRNAGln_amidotransferase,_A_subunit_Clo1313_2305 or GenBank_glutamyl__tRNAGln_amidotransferase,_B_subunit_Clo1313_1183 or GenBank_glutamyl__tRNAGln_amidotransferase,_B_subunit_Clo1313_2304 or GenBank_glutamyl__tRNAGln_amidotransferase,_C_subunit_Clo1313_2306

3. Aspartate transaminase (ASPTA), EC 2.6.1.1
   L Glutamate c + Oxaloacetate_c => 2 Oxoglutarate c + L Aspartate c  (cytosol)
   Genes: GenBank_aminotransferase_class_I_and_II_Clo1313_1467 or GenBank_aminotransferase_class_I_and_II_Clo1313_1657

4. Asparagine synthetase (ASNS2), EC 6.3.1.1, 6.3.5.4
   L Aspartate c + ATP_c + NH3_c => AMP_c + L Asparagine c + H plus c + PPi_c  (cytosol)
   Genes: GenBank_aspartate/ammonia_ligase_Clo1313_2163 or GenBank_asparagine_synthase_glutamine__hydrolyzing_Clo1313_1681

5. Asparagine synthase (glutamine-hydrolysing) (ASNS1), EC 6.3.5.4
   L Aspartate c + ATP_c + L Glutamine c + H2O_c => AMP_c + L Asparagine c + L Glutamate c + H plus c + PPi_c  (cytosol)
   Genes: GenBank_asparagine_synthase_glutamine__hydrolyzing_Clo1313_1681 or GenBank_aspartate/ammonia_ligase_Clo1313_2163

Genes: GenBank_aminotransferase_class_I_and_II_Clo1313_1467, GenBank_aminotransferase_class_I_and_II_Clo1313_1657, GenBank_alanine_racemase_Clo1313_0288, GenBank_alanine_racemase_domain_protein_Clo1313_1429, GenBank_aspartate/ammonia_ligase_Clo1313_2163, GenBank_asparagine_synthase_glutamine__hydrolyzing_Clo1313_1681, GenBank_glutamyl__tRNAGln_amidotransferase,_C_subunit_Clo1313_1181, GenBank_glutamyl__tRNAGln_amidotransferase,_A_subunit_Clo1313_1182, GenBank_glutamyl__tRNAGln_amidotransferase,_A_subunit_Clo1313_2305, GenBank_glutamyl__tRNAGln_amidotransferase,_B_subunit_Clo1313_1183, GenBank_glutamyl__tRNAGln_amidotransferase,_B_subunit_Clo1313_2304, GenBank_glutamyl__tRNAGln_amidotransferase,_C_subunit_Clo1313_2306